495.31 (emmamglass/PATHGENN): Reactions with no subsystem
Organism: Neisseria elongata
83 reactions and 94 genes.
The model names genes by KEGG entries, such as ctm:Cabther_A2208. These are probably homologs, not this organism's own genes.

- 2 GTP <=> cdiGMP + 2 PPi + 2 H+ in the cytosol. Pled (EC 2.7.7.65), encoded by ctm:Cabther_A2208 or scl:sce2847 or tjr:TherJR_1765 or sua:Saut_1873 or lsd:EMK97_18055 or paco:AACT_2886 or gba:J421_2715.
- 6-O-phosphonato-alpha-D-glucopyranose + NADP <=> NADPH + H+ + 6-phospho-D-glucono-1-5-lactone in the cytosol. Glucose 6-Phosphate Dehydrogenase (G6P-A) (EC 1.1.1.49), encoded by nel:NELON_03065.
- Vitamin K + NADH + H+ <=> Reduced Vitamin K + NAD in the cytosol. NADH:(quinone-acceptor) oxidoreductase (EC 1.6.5.2), encoded by bcz:BCE33L3128 or nsi:A6J88_08805 or cum:NI26_09270 or esj:SJ05684_b55300 or dat:HRM2_16600 or nel:NELON_09350.
- Acyl-[acyl-carrier protein] + NADP <=> trans-2,3-Dehydroacyl-[acyl-carrier protein] + NADPH + H+ in the cytosol. 1.3.1.10-RXN (EC 1.3.1.104, 1.3.1.39), encoded by nel:NELON_10485.
- NAD + 4-(Phosphonooxy)-threonine => NADH + CO2 + 3-Amino-2-oxopropyl phosphate in the cytosol. 4-(phosphonooxy)threonine:NAD oxidoreductase (EC 1.1.1.262), encoded by nel:NELON_00475.
- 2-Propyn-1-al + H2O + NAD <=> Propynoate + NADH + 2 H+ in the cytosol. 2-Propyn-1-al:NAD+ oxidoreductase (EC 1.2.1.3), encoded by sld:T261_0279 or nmj:NM96_00780 or nel:NELON_09695.
- Citrate <=> Isocitrate in the cytosol. Aconitate Hydratase, Glyoxysome (EC 4.2.1.3), encoded by nel:NELON_05130 or hyf:DTO96_101282.
- H2S2O3 + O-Acetyl-L-serine + trdrd <=> Acetate + H+ + Sulfite + L-Cysteine + trdox in the cytosol. O3-Acetyl-L-serine acetate-lyase (adding hydrogen sulfide) (EC 2.5.1.47, 2.5.1.49), encoded by salo:EF888_15515 or nel:NELON_09465 or pfla:Pflav_073950 or nel:NELON_08385.
- 3 H2O + NADP + H2S <=> NADPH + 5 H+ + Sulfite in the cytosol. Hydrogen Sulfide Nadp Oxidoreductase, encoded by nel:NELON_07825 or nel:NELON_04895 or rpc:RPC_0660 or bmyc:DJ92_1849.
- 0.5 L-Alanine + 0.25 L-Arginine + 0.5 L-Asparagine + 0.5 L-Aspartate + 0.05 L-Cysteine + 0.25 L-Glutamine + 0.5 L-Glutamate + 0.5 Glycine + 0.05 L-Histidine + 0.5 L-Isoleucine + 0.5 L-Leucine + 0.5 L-Lysine + 0.25 L-Methionine + 0.5 L-Phenylalanine + 0.25 L-Proline + 0.5 L-Serine + 0.5 L-Threonine + 0.05 L-Tryptophan + 0.25 L-Tyrosine + 0.5 L-Valine + H2O + 20 ATP => Protein biosynthesis + 20 ADP + 20 Phosphate in the cytosol. Protein biosynthesis, no gene assigned.
- 0.4 Protein biosynthesis + 0.15 RNA transcription + 0.05 DNA replication + 0.05 Lipid + 0.2 Cofactor Pool + 20 H2O + 20 ATP => Biomass + 20 ADP + 20 Phosphate in the cytosol. Biomass Reaction, no gene assigned.
- Riboflavin + NADH + 2 H+ <=> Reduced riboflavin + NAD in the cytosol. Reduced-Riboflavin:Nad+ Oxidoreductase (EC 1.5.1.30, 1.5.1.41), encoded by lje:BUE77_07795 or nel:NELON_00345.
- FAD + NADH + H+ <=> FADH2 + NAD in the cytosol. Fadh2:Nad+ Oxidoreductase (EC 1.5.1.37), encoded by lje:BUE77_07795 or nel:NELON_00345.
- D-Glucuronyl-N-acetyl-1,3-beta-D-galactosaminylproteoglycan + UDP-N-acetyl-D-galactosamine <=> N-Acetyl-beta-D-galactosaminyl-1,4-beta-D-glucuronyl-N-acetyl-1,3- beta-D-galactosaminylproteoglycan + UDP in the cytosol. Udp-N-Acetyl-D-Galactosamine:D-Glucuronyl-N-Acetyl-1,3-Beta-D-Galactosaminylproteoglycan Beta-1,4-N-Acetylgalactosaminyltransferase (EC 2.4.1.175), encoded by fbl:Fbal_0446.
- N-Acetyl-beta-D-galactosaminyl-(1->4)-beta-D- glucuronosylproteoglycan + UDPglucuronate <=> beta-D-Glucuronosyl-(1->3)-N-acetyl-beta-D-galactosaminyl-(1->4)- beta-D-glucuronosylproteoglycan + UDP in the cytosol. Alpha-D-Glucuronate:N-Acetyl-Beta-D-Galactosaminyl-(1->4)-Beta-D-Glucuronosyl-Proteoglycan 3-Beta-Glucuronosyltransferase (EC 2.4.1.226), encoded by fbl:Fbal_0446.
- ATP + N-Acetyl-beta-D-glucosamine <=> 2-acetamido-2-deoxy-1-O-phosphonato-alpha-D-glucopyranose + ADP + H+ in the cytosol. ATP:N-acetyl-D-glucosamine 1-phosphotransferase (EC 2.7.1.162), encoded by pphr:APZ00_05625 or nel:NELON_00740 or pmz:HMPREF0659_A5818.
- dTDPglucose <=> dTDP-galactose in the cytosol. dTDPglucose 4-epimerase (EC 5.1.3.2), encoded by mtho:MOTHE_c06240 or nel:NELON_10720 or pphr:APZ00_11270.
- Adenylylselenate + ATP <=> 3'-Phosphoadenylylselenate + ADP + H+ in the cytosol. ATP:adenylylsulfate 3'-phosphotransferase (EC 2.7.1.25), encoded by taz:TREAZ_1731 or pmob:HG718_01310 or rpt:Rpal_0824 or brk:CWS35_01960 or sno:Snov_3279.
- N-Acetylmuramoyl-Ala + H2O <=> N-Acetyl-D-muramoate + L-Alanine in the cytosol. N-Acetylmuramoyl-Ala amidohydrolase (EC 3.5.1.28), encoded by nma:NMA1864 or jeh:EJN90_06415 or psts:E05_29760 or bacw:QR42_05990 or red:roselon_02060 or roc:HF520_02550 or nel:NELON_03180.
- 5beta-Cholestane-3alpha,7alpha,26-triol + NAD <=> NADH + H+ + 3alpha,7alpha-Dihydroxy-5beta-cholestan-26-al in the cytosol. rxn03282 (EC 1.1.1.1), encoded by reh:H16_B1699 or std:SPPN_10495.
- 3alpha,7alpha-Dihydroxy-5beta-cholestan-26-al + H2O + NAD <=> 3alpha,7alpha-Dihydroxy-5beta-cholestanate + NADH + 2 H+ in the cytosol. 3alpha,7alpha-Dihydroxy-5beta-cholestan-26-al:NAD+ oxidoreductase (EC 1.2.1.3), encoded by sld:T261_0279 or nmj:NM96_00780 or nel:NELON_09695.
- 2 H+ + 2 Reducedferredoxin <=> H2 + 2 Oxidizedferredoxin in the cytosol. (FeFe)-hydrogenase (EC 1.12.7.2, 1.12.99.-), encoded by teu:TEU_02005 or thg:TCELL_1277 or cpo:COPRO5265_0933.
- CO2 + H+ + Succinyl-CoA + Reducedferredoxin <=> CoA + 2-Oxoglutarate + Oxidizedferredoxin in the cytosol. 2-oxoglutarate synthase (EC 1.2.7.3), encoded by vdi:Vdis_2275.
- 40 H2O + 40 ATP + N2 + 12 Reduced-ferredoxins <=> 40 ADP + 40 Phosphate + 2 NH3 + 26 H+ + 3 H2 + 12 Oxidized-ferredoxins in the cytosol. rxn41598_c (EC 1.18.6.2), no gene assigned.
- Monocarboxylic acid amide + H2O <=> NH3 + Carboxylic acid in the cytosol. Monocarboxylic acid amide amidohydrolase (EC 3.5.1.4), encoded by vei:Veis_0353 or lagg:B0E33_10030 or nel:NELON_09105.
- tRNA with a 3' cytidine + CTP <=> tRNA with a 3' CC + PPi + H+ in the cytosol. CTP:tRNA cytidylyltransferase (EC 2.7.7.72), encoded by vba:IMCC26134_01420 or blab:EYS05_11570 or nel:NELON_05115.
- tRNA with a 3' CC + ATP <=> tRNA with a 3' CCA end + PPi + H+ in the cytosol. ATP:tRNA adenylyltransferase (EC 2.7.7.72), encoded by vba:IMCC26134_01420 or blab:EYS05_11570 or nel:NELON_05115.
- tRNA uridine + C15812 + ATP <=> tRNA containing s2U + C15811 + PPi + AMP in the cytosol. [enzyme]-S-sulfanylcysteine:tRNA-uridine sulfurtransferase(ATP-hydrolysing) (EC 2.8.1.4), encoded by fph:Fphi_1863 or rrd:RradSPS_1358 or nel:NELON_06055.
- Dihydrolipoamide + NAD <=> NADH + H+ + Lipoamide in the cytosol. Dihydrolipoamide Dehydrogenase (EC 1.8.1.4), encoded by nmj:NM96_06930 or nel:NELON_06435 or nel:NELON_03260.
- 3-Methyl-2-oxobutanoate + Lipoamide + H+ => S-(2-Methylpropionyl)-dihydrolipoamide + CO2 in the cytosol. 3-Methyl-2-Oxobutanoate:Lipoamide Oxidoreductase(Decarboxylating And Acceptor-2-Methylpropanoylating) (EC 1.2.4.4), encoded by sta:STHERM_c19760.
- 2-Oxo-3-methylvalerate + H+ + Lipoamide <=> S-(2-Methylbutanoyl)-dihydrolipoamide + CO2 in the cytosol. 2-oxoisovalerate dehydrogenase, putative / 3-methyl-2-oxobutanoate dehydrogenase, putative / branched-chain alpha-keto acid dehydrogenase E1 alpha subunit, putative (EC 1.2.4.4), encoded by sta:STHERM_c19760.
- Pyruvate + H+ + Lipoamide => CO2 + S-Acetyldihydrolipoamide in the cytosol. PYRUVATEDECARB-RXN (EC 1.2.4.1), encoded by nel:NELON_06455.
- Cobalt-precorrin 6B + 2 S-Adenosyl-L-methionine <=> Cobalt-precorrin 8 + CO2 + 2 S-Adenosyl-homocysteine + H+ in the cytosol. precorrin-6Y C5,15-methyltransferase (decarboxylating) (EC 2.1.1.132), encoded by mety:MRY16398_18680.
- tRNA containing 5-aminomethyl-2-thiouridine + S-Adenosyl-L-methionine <=> tRNA containing 5-methylaminomethyl-2-thiouridylate + S-Adenosyl-homocysteine + H+ in the cytosol. S-adenosyl-L-methionine:tRNA 5-methylaminomethyl-2-thiouridinemethyltransferase (EC 2.1.1.61), encoded by chro:CXB49_12640.
- 2 Plastoquinone + 15-cis-Phytoene <=> (6E,10Z,12E,14E,16Z,18E,20E,22Z,26E)-2,6,10,14,19,23,27,31-octamethyldotriaconta-2,6,10,12,14,16,18,20,22,26,30-undecaene + 2 Plastoquinol in the cytosol. 15-cis-phytoene:plastoquinone oxidoreductase (EC 1.3.5.5), encoded by sva:SVA_2656.
- 15-cis-Phytoene => 9,9'-Di-cis-zeta-carotene + 4 H+ in the cytosol. R07510 (EC 1.14.99.-), encoded by sva:SVA_2656.
- Cyanoglycoside + H2O <=> Cyanohydrin + D-Glucose in the cytosol. Cyanoglycoside glucohydrolase (EC 3.2.1.21), encoded by lxy:O159_27230.
- H2O + ATP + Selenomethionine <=> Se-Adenosylselenomethionine + Phosphate + PPi + H+ in the cytosol. Atp:L-Selenomethione S-Adenosyltransferase (EC 2.5.1.6), encoded by nel:NELON_11270.
- Pyruvate + 2-Hydroxyethyl-ThPP <=> TPP + (2S)-2-hydroxy-2-methyl-3-oxobutanoate in the cytosol. (S)-2-Acetolactate pyruvate-lyase (carboxylating) (EC 2.2.1.6), encoded by nel:NELON_03555 or nel:NELON_03560 or rub:GBA63_11955.
- 2-Oxobutyrate + 2-Hydroxyethyl-ThPP <=> TPP + 2-Aceto-2-hydroxybutanoate in the cytosol. (S)-2-Aceto-2-hydroxybutanoate pyruvate-lyase (carboxylating) (EC 2.2.1.6), encoded by nel:NELON_03555 or nel:NELON_03560 or rub:GBA63_11955.
- Pyruvate + 2-Hydroxyethyl-ThPP <=> TPP + ALCTT in the cytosol. 2-Acetolactate pyruvate-lyase (carboxylating) (EC 2.2.1.6), encoded by nel:NELON_03555 or nel:NELON_03560 or rub:GBA63_11955.
- H2O + Adenosine 3-5-bisphosphate => Phosphate + AMP in the cytosol. 3'(2'),5'-BISPHOSPHATE-NUCLEOTIDASE-RXN (EC 3.1.3.7), encoded by nel:NELON_01585 or dal:Dalk_2742.
- H+ + 5 PRPP + 3 Quinolinate => 13 CO + 6 PPi + 3 Nicotinate ribonucleotide in the cytosol. Nicotinate Nucleotide Pyrophosphate Phosphoribosyltransferase Carboxylating, encoded by nsi:A6J88_13750.
- L-2-Amino-4-(hydroxymethylphosphinyl)butanoate + Acetyl-CoA <=> N-Acetylphinothricin + CoA + H+ in the cytosol. acetyl-CoA:phosphinothricin N-acetyltransferase (EC 2.3.1.183), encoded by gho:AL542_16205.
- (2Z,6Z,10Z,14Z,18Z,22Z,26Z,30Z,34E,38E)-3,7,11,15,19,23,27,31,35,39,43-undecamethyltetratetraconta-2,6,10,14,18,22,26,30,34,38,42-undecaen-1-yl phosphate + UDP-glucose <=> alpha-D-Glucopyranosyl-diphospho-ditrans,octacis-undecaprenol + UMP in the cytosol. UDP-glucose:ditrans,octacis-undecaprenyl-phosphate glucose phosphotransferase (EC 2.7.8.31), encoded by bic:LMTR13_09660.
- Base Q + tRNA guanine <=> tRNA queuine + Guanine in the cytosol. tRNA-guanine:queuine tRNA-ribosyltransferase (EC 2.4.2.29), encoded by psf:PSE_3210 or ecor:SAMEA4412678_0577.
- H2O + 2 NAD + L-Histidinol <=> 2 NADH + 3 H+ + L-Histidine in the cytosol. Histidinol dehydrogenase (EC 1.1.1.23), encoded by nsi:A6J88_06980.
- Plastoquinol-9 + 2 Oxidized plastocyanin <=> Plastoquinone A + 2 Reduced plastocyanin + 2 H+ in the cytosol. Plastoquinol:oxidized-plastocyanin oxidoreductase (EC 1.10.9.1), encoded by ccur:IAR63_08595.
- Plastoquinol-1 + 2 Oxidized plastocyanin <=> Plastoquinone-1 + 2 H+ + 2 Reduced plastocyanin in the cytosol. Plastoquinol:oxidized-plastocyanin oxidoreductase (EC 1.10.9.1), encoded by ccur:IAR63_08595.
- tRNA containing cnm5s2U + H2O + O2 <=> tRNA containing 5-aminomethyl-2-thiouridine + H2O2 + Glyoxalate in the cytosol. tRNA containing 5-carboxymethylaminomethyl-2-thiouridine:oxygenoxidoreductase (EC 1.5.3.-), encoded by chro:CXB49_12640.
- S-Adenosyl-L-methionine + 2 S + Protein N6-(octanoyl)lysine <=> Protein N6-(lipoyl)lysine + L-Methionine + H+ + 5'-Deoxyadenosine in the cytosol. Protein N6 Octanoyl Lysine Sulfur Sulfurtransferase, encoded by nel:NELON_06350.
- 7 NADH + PPi + AMP + 8 Acetyl-CoA + 8 H+ + 7 FADH2 => 7 H2O + ATP + 7 NAD + 8 CoA + 7 FAD + Palmitate in the cytosol. Fatty acid oxidation (n-C16:0), no gene assigned.
- 2-hexadecanoyl-sn-glycerol 3-phosphate + H2O <=> 2 H+ + Glycerol-3-phosphate + Palmitate in the cytosol. Lysophospholipase L2 (2-acylglycerophosphotidate, n-C16:0) (EC 3.1.1.5), no gene assigned.
- 1-octadecanoyl-sn-glycerol 3-phosphate + H2O <=> H+ + Glycerol-3-phosphate + ocdca in the cytosol. Lysophospholipase L1 (2-acylglycerophosphotidate, n-C18:0) (periplasm) (EC 3.1.1.5), no gene assigned.
- CDP-1,2-dihexadecanoylglycerol + Glycerol-3-phosphate <=> CMP + Phosphatidylglycerophosphate dihexadecanoyl in the cytosol. Phosphatidylglycerol synthase (n-C16:0) (EC 2.7.8.5), no gene assigned.
- 0.005 Phosphatidylglycerophosphate ditetradecanoyl + 0.005 Phosphatidylglycerophosphate dihexadecanoyl + 0.005 Phosphatidylglycerol dioctadecanoyl + 0.005 Diglucosyl-1,2 dipalmitoylglycerol + 0.005 Diglucosyl-1,2 dimyristoylglycerol + 0.005 Monoglucosyl-1,2 dipalmitoylglycerol + 0.005 Monoglucosyl-1,2 dimyristoylglycerol => Lipid in the cytosol. Lipid composition, no gene assigned.
- CDP-1,2-ditetradecanoylglycerol + Glycerol-3-phosphate <=> CMP + Phosphatidylglycerophosphate ditetradecanoyl in the cytosol. Phosphatidylglycerol synthase (n-C14:0) (EC 2.7.8.5), no gene assigned.
- Glycerol-3-phosphate + Myristoyl-ACP <=> ACP + 1-tetradecanoyl-sn-glycerol 3-phosphate in the cytosol. glycerol-3-phosphate acyltransferase (C14:0) (EC 2.3.1.15), no gene assigned.
- 1-tetradecanoyl-sn-glycerol 3-phosphate + H+ + Myristoyl-ACP <=> 1,2-ditetradecanoyl-sn-glycerol 3-phosphate + ACP in the cytosol. 1-tetradecanoyl-sn-glycerol 3-phosphate O-acyltransferase (n-C14:0) (EC 2.3.1.51), no gene assigned.
- CDP-1,2-ditetradecanoylglycerol + H2O <=> 1,2-ditetradecanoyl-sn-glycerol 3-phosphate + CMP + H+ in the cytosol. CDP-Diacylglycerol pyrophostatase (n-C14:0) (EC 3.6.1.26), no gene assigned.
- ATP + 1,2-Diacyl-sn-glycerol ditetradecanoyl <=> ADP + 1,2-ditetradecanoyl-sn-glycerol 3-phosphate in the cytosol. diacylglycerol kinase (n-C14:0) (EC 2.7.1.107), no gene assigned.
- 1,2-dioctadecanoyl-sn-glycerol 3-phosphate + H2O <=> 2 H+ + ocdca + 1-octadecanoyl-sn-glycerol 3-phosphate in the cytosol. Phospholipase A2 (phosphatidate, n-C18:0) (periplasm) (EC 3.1.1.4), no gene assigned.
- H2O + 1,2-dihexadecanoyl-sn-glycerol 3-phosphate <=> H+ + Palmitate + 2-hexadecanoyl-sn-glycerol 3-phosphate in the cytosol. Phospholipase A1 (phosphatidate, n-C16:0) (periplasm) (EC 3.1.1.32), no gene assigned.
- 8 NADH + PPi + AMP + 9 Acetyl-CoA + 9 H+ + 8 FADH2 => 8 H2O + ATP + 8 NAD + 9 CoA + 8 FAD + ocdca in the cytosol. Fatty acid oxidation (octadecanoate), no gene assigned.
- 5 NADH + PPi + AMP + 6 Acetyl-CoA + 6 H+ + 5 FADH2 => 5 H2O + ATP + 5 NAD + 6 CoA + 5 FAD + ddca in the cytosol. Fatty acid oxidation (Dodecanoate, Lauric Acid, C12:0), no gene assigned.
- 2 K+ [extracellular] + H2O [extracellular] + ATP [cytosol] + 3 Na+ [extracellular] <=> 2 K+ [cytosol] + ADP [cytosol] + Phosphate [cytosol] + H+ [cytosol] + 3 Na+ [cytosol]. Sodium Pump (EC 3.6.3.9, 7.2.2.l), no gene assigned.
- 1,2-Diacyl-sn-glycerol dihexadecanoyl + UDP-glucose <=> UDP + Monoglucosyl-1,2 dipalmitoylglycerol in the cytosol. palmitoyl-UDP-glucosyltransferase (monoglucosyl), no gene assigned.
- UDP-glucose + Monoglucosyl-1,2 dipalmitoylglycerol <=> UDP + Diglucosyl-1,2 dipalmitoylglycerol in the cytosol. palmitoyl-UDP-glucosyltransferase (diglucosyl), no gene assigned.
- dATP + 0.5 dCTP + TTP + 0.5 dGTP + 4 ATP + H2O => DNA replication + 4 ADP + 4 Phosphate + PPi in the cytosol. DNA replication, no gene assigned.
- 1,2-Diacyl-sn-glycerol ditetradecanoyl + UDP-glucose <=> UDP + Monoglucosyl-1,2 dimyristoylglycerol in the cytosol. myristoyl-UDP-glucosyltransferase (monoglucosyl), no gene assigned.
- UDP-glucose + Monoglucosyl-1,2 dimyristoylglycerol <=> UDP + Diglucosyl-1,2 dimyristoylglycerol in the cytosol. myristoyl-UDP-glucosyltransferase (diglucosyl), no gene assigned.
- CDP-1,2-dihexadecanoylglycerol + H2O <=> 1,2-dihexadecanoyl-sn-glycerol 3-phosphate + CMP + H+ in the cytosol. CDP-Diacylglycerol pyrophostatase (n-C16:0) (EC 3.6.1.26), no gene assigned.
- ATP + 1,2-Diacyl-sn-glycerol dihexadecanoyl <=> ADP + 1,2-dihexadecanoyl-sn-glycerol 3-phosphate in the cytosol. diacylglycerol kinase (n-C16:0) (EC 2.7.1.107), no gene assigned.
- O2 + 2 QH2 <=> 2 H2O + 2 Q in the cytosol. ubiquinol:O2 oxidoreductase (EC 1.10.3.10, 1.10.3.11), no gene assigned.
- dGTP + Deoxycytidine <=> ADP + H+ + dCMP in the cytosol. Deoxycytidine kinase (EC 2.7.1.74), no gene assigned.
- 0.5 CTP + 0.5 UTP + 2 ATP + 0.5 GTP + H2O => RNA transcription + 2 ADP + 2 Phosphate + PPi in the cytosol. RNA transcription, no gene assigned.
- 0.005 BIOT + 0.005 PAN + 0.005 Pyridoxol + 0.005 Folate + 0.005 Nicotinamide + 0.005 ABEE + 0.005 Riboflavin + 0.005 Thiamin + 0.005 Co2+ + 0.005 Mn2+ + 0.005 Mg + 0.005 Na+ + 0.005 Ca2+ + 0.005 Fe2+ + 0.005 K+ + 0.005 Cl- + 0.005 Acetyl-CoA + 0.0005 CoA + 0.0005 FAD + 0.005 NAD + 0.005 NADH + 0.005 NADP + 0.005 NADPH + 0.005 ATP + 0.005 ADP + 0.5 Phosphate + 0.005 PPi + 0.005 GTP + 0.005 GDP => Cofactor Pool in the cytosol. Cofactor Pool, no gene assigned.
- Nitrite + 2 Cytochrome c3+ + H2O <=> 2 Cytochrome c2+ + Nitrate + 3 H+ in the cytosol. Nitrite:(acceptor) oxidoreductase (EC 1.7.99.4), encoded by nci:NCTC10296_01410.
- O2 + 4 H+ + 4 Cytochrome c2+ <=> 2 H2O + 4 Cytochrome c3+ in the cytosol. Cytochrome C Oxidase (EC 1.7.2.1, 1.9.3.1), encoded by hhy:Halhy_4875 or nzl:D0T92_02470.
- Holo-[carboxylase] + ATP + H2CO3 <=> Carboxybiotin-carboxyl-carrier protein + ADP + Phosphate + H+ in the cytosol. biotin carboxylase (EC 6.3.4.14), encoded by nel:NELON_09975.
- Acetyl-CoA + Carboxybiotin-carboxyl-carrier protein <=> Malonyl-CoA + Holo-[carboxylase] in the cytosol. Acetyl-Coa Carboxylase (Biotin-Dependent) (EC 6.4.1.2), encoded by nel:NELON_10675 or nel:NELON_06760.
- 2 Phosphatidylglycerol dioctadecanoyl <=> cardiolipin tetraoctadecanoyl + Glycerol in the cytosol. cardiolipin synthase (periplasmic, n-C18:0), no gene assigned.
- cardiolipin tetraoctadecanoyl + H2O <=> 1,2-dioctadecanoyl-sn-glycerol 3-phosphate + Phosphatidylglycerol dioctadecanoyl in the cytosol. cardiolipin hydrolase (periplasm, n-C18:0), no gene assigned.